A KEGG organism pathway
Organism: Granulibacter bethesdensis CGDNIH4 (Prokaryotes > Bacteria > Alphaproteobacteria > Granulibacter)
Genes are placed on KEGG's reference pathway by orthology. The organism may not use every step.

Genes
GbCGDNIH4_0426: D-alanine--D-alanine ligase [K01921; EC 6.3.2.4]
GbCGDNIH4_2218: Alanine racemase [K01775; EC 5.1.1.1]
GbCGDNIH4_0433: UDP-N-acetylmuramoyl-tripeptide--D-alanyl-D-alanine ligase [K01929; EC 6.3.2.10]
GbCGDNIH4_0432: Phospho-N-acetylmuramoyl-pentapeptide-transferase [K01000; EC 2.7.8.13]
GbCGDNIH4_0429: UDP-N-acetylglucosamine--N-acetylmuramyl-(pentapeptide) pyrophosphoryl-undecaprenol N-acetylglucosamine transferase [K02563; EC 2.4.1.227]

Name of this pathway: Vancomycin resistance - Granulibacter bethesdensis CGDNIH4
KEGG pathway gbs01502
Class: Human Diseases > Drug resistance: antimicrobial
